A KEGG organism pathway
Organism: Azospira restricta (Prokaryotes > Bacteria > Betaproteobacteria > Azospira) (part 1 of 3)
The steps and any description are KEGG's general ones. This genome's genes are matched to them by orthology.

Reaction sequence 1:
(1) Pyruvate <=> (S)-2-Acetolactate. (S)-2-Acetolactate + CO2 <=> 2 Pyruvate (R00226, EC 2.2.1.6). Catalysed by acetolactate synthase I/II/III large subunit: IWH25_05290, ilvB (IWH25_16860), ilvB (IWH25_17220); acetolactate synthase I/III small subunit: ilvN (IWH25_16855), ilvN (IWH25_17215).
(2) (S)-2-Acetolactate <=> 3-Hydroxy-3-methyl-2-oxobutanoic acid (R05071, EC 1.1.1.86). Catalysed by ketol-acid reductoisomerase: ilvC (IWH25_17210).
(3) 3-Hydroxy-3-methyl-2-oxobutanoic acid <=> (R)-2,3-Dihydroxy-3-methylbutanoate. (R)-2,3-Dihydroxy-3-methylbutanoate + NADP+ <=> 3-Hydroxy-3-methyl-2-oxobutanoic acid + NADPH + H+ (R04440, EC 1.1.1.86). Catalysed by ketol-acid reductoisomerase: ilvC.
* Alternative to steps 2-3: (S)-2-Acetolactate => (R)-2,3-Dihydroxy-3-methylbutanoate. (R)-2,3-Dihydroxy-3-methylbutanoate + NADP+ <=> (S)-2-Acetolactate + NADPH + H+ (R04439, EC 1.1.1.86). Catalysed by ketol-acid reductoisomerase: ilvC.
(4) (R)-2,3-Dihydroxy-3-methylbutanoate <=> 3-Methyl-2-oxobutanoic acid. (R)-2,3-Dihydroxy-3-methylbutanoate <=> 3-Methyl-2-oxobutanoic acid + H2O (R04441, EC 4.2.1.9). Catalysed by dihydroxy-acid dehydratase: ilvD (IWH25_02315).
(5) 3-Methyl-2-oxobutanoic acid <=> L-Valine. L-Valine + 2-Oxoglutarate <=> 3-Methyl-2-oxobutanoic acid + L-Glutamate (R01214, EC 2.6.1.42). Catalysed by branched-chain amino acid aminotransferase: IWH25_08150.
(6) New starting compound: 2-Oxobutanoate <=> (S)-2-Aceto-2-hydroxybutanoate. Pyruvate + 2-Oxobutanoate <=> (S)-2-Aceto-2-hydroxybutanoate + CO2 (R08648, EC 2.2.1.6). Catalysed by acetolactate synthase I/II/III large subunit: IWH25_05290, ilvB; acetolactate synthase I/III small subunit: ilvN.
(7) (S)-2-Aceto-2-hydroxybutanoate <=> (R)-3-Hydroxy-3-methyl-2-oxopentanoate (R05069, EC 1.1.1.86). Catalysed by ketol-acid reductoisomerase: ilvC.
(8) (R)-3-Hydroxy-3-methyl-2-oxopentanoate <=> (R)-2,3-Dihydroxy-3-methylpentanoate. (R)-2,3-Dihydroxy-3-methylpentanoate + NADP+ <=> (R)-3-Hydroxy-3-methyl-2-oxopentanoate + NADPH + H+ (R05068, EC 1.1.1.86). Catalysed by ketol-acid reductoisomerase: ilvC.
(9) (R)-2,3-Dihydroxy-3-methylpentanoate <=> (S)-3-Methyl-2-oxopentanoic acid. (R)-2,3-Dihydroxy-3-methylpentanoate <=> (S)-3-Methyl-2-oxopentanoic acid + H2O (R05070, EC 4.2.1.9). Catalysed by dihydroxy-acid dehydratase: ilvD.
(10) (S)-3-Methyl-2-oxopentanoic acid <=> L-Isoleucine. L-Isoleucine + 2-Oxoglutarate <=> (S)-3-Methyl-2-oxopentanoic acid + L-Glutamate (R02199, EC 2.6.1.42). Catalysed by branched-chain amino acid aminotransferase: IWH25_08150.

Reaction sequence 2:
(1) 5-Phospho-alpha-D-ribose 1-diphosphate <=> 1-(5-Phospho-D-ribosyl)-ATP. 1-(5-Phospho-D-ribosyl)-ATP + Diphosphate <=> ATP + 5-Phospho-alpha-D-ribose 1-diphosphate (R01071, EC 2.4.2.17). Catalysed by ATP phosphoribosyltransferase: IWH25_18415; ATP phosphoribosyltransferase regulatory subunit: IWH25_14735.
(2) 1-(5-Phospho-D-ribosyl)-ATP <=> Phosphoribosyl-AMP. 1-(5-Phospho-D-ribosyl)-ATP + H2O <=> Phosphoribosyl-AMP + Diphosphate (R04035, EC 3.6.1.31). Catalysed by phosphoribosyl-ATP pyrophosphohydrolase: IWH25_18355.
(3) Phosphoribosyl-AMP <=> 5-(5-Phospho-D-ribosylaminoformimino)-1-(5-phosphoribosyl)-imidazole-4-carboxamide. Phosphoribosyl-AMP + H2O <=> 5-(5-Phospho-D-ribosylaminoformimino)-1-(5-phosphoribosyl)-imidazole-4-carboxamide (R04037, EC 3.5.4.19). Catalysed by phosphoribosyl-AMP cyclohydrolase: hisI (IWH25_18360).
(4) 5-(5-Phospho-D-ribosylaminoformimino)-1-(5-phosphoribosyl)-imidazole-4-carboxamide <=> N-(5'-Phospho-D-1'-ribulosylformimino)-5-amino-1-(5''-phospho-D-ribosyl)-4-imidazolecarboxamide (R04640, EC 5.3.1.16). Catalysed by phosphoribosylformimino-5-aminoimidazole carboxamide ribotide isomerase: hisA (IWH25_18370).
(5) N-(5'-Phospho-D-1'-ribulosylformimino)-5-amino-1-(5''-phospho-D-ribosyl)-4-imidazolecarboxamide <=> D-erythro-1-(Imidazol-4-yl)glycerol 3-phosphate. N-(5'-Phospho-D-1'-ribulosylformimino)-5-amino-1-(5''-phospho-D-ribosyl)-4-imidazolecarboxamide + L-Glutamine <=> D-erythro-1-(Imidazol-4-yl)glycerol 3-phosphate + 1-(5'-Phosphoribosyl)-5-amino-4-imidazolecarboxamide + L-Glutamate (R04558, EC 4.3.2.10). Catalysed by imidazole glycerol-phosphate synthase subunit HisF: hisF (IWH25_01450), hisF (IWH25_18365); imidazole glycerol-phosphate synthase subunit HisH: hisH (IWH25_01445), hisH (IWH25_18375).
(6) D-erythro-1-(Imidazol-4-yl)glycerol 3-phosphate <=> 3-(Imidazol-4-yl)-2-oxopropyl phosphate. D-erythro-1-(Imidazol-4-yl)glycerol 3-phosphate <=> 3-(Imidazol-4-yl)-2-oxopropyl phosphate + H2O (R03457, EC 4.2.1.19). Catalysed by imidazoleglycerol-phosphate dehydratase: hisB (IWH25_18380).
(7) 3-(Imidazol-4-yl)-2-oxopropyl phosphate <=> L-Histidinol phosphate. L-Histidinol phosphate + 2-Oxoglutarate <=> 3-(Imidazol-4-yl)-2-oxopropyl phosphate + L-Glutamate (R03243, EC 2.6.1.9). Catalysed by histidinol-phosphate aminotransferase: IWH25_10020, IWH25_18385.
(8) L-Histidinol phosphate <=> L-Histidinol. L-Histidinol phosphate + H2O <=> L-Histidinol + Orthophosphate (R03013, EC 3.1.3.15). Catalysed by histidinol-phosphatase: IWH25_17780.
(9) L-Histidinol <=> L-Histidinal. L-Histidinol + NAD+ <=> L-Histidinal + NADH + H+ (R03012, EC 1.1.1.23). Catalysed by histidinol dehydrogenase: hisD (IWH25_18410).
(10) L-Histidinal <=> L-Histidine. L-Histidinal + H2O + NAD+ <=> L-Histidine + NADH + H+ (R01163, EC 1.1.1.23). Catalysed by histidinol dehydrogenase: hisD.

Reaction sequence 3:
(1) L-Glutamate <=> L-Glutamyl-tRNA(Glu). tRNA(Glu) + L-Glutamate + ATP <=> L-Glutamyl-tRNA(Glu) + Diphosphate + AMP (R05578, EC 6.1.1.17). Catalysed by glutamyl-tRNA synthetase: gltX (IWH25_14095).
(2) L-Glutamyl-tRNA(Glu) <=> (S)-4-Amino-5-oxopentanoate. L-Glutamyl-tRNA(Glu) + NADPH + H+ <=> (S)-4-Amino-5-oxopentanoate + tRNA(Glu) + NADP+ (R04109, EC 1.2.1.70). Catalysed by glutamyl-tRNA reductase: IWH25_06725.
(3) (S)-4-Amino-5-oxopentanoate <=> 5-Aminolevulinate. 5-Aminolevulinate <=> (S)-4-Amino-5-oxopentanoate (R02272, EC 5.4.3.8). Catalysed by glutamate-1-semialdehyde 2,1-aminomutase: hemL (IWH25_02485).
(4) 5-Aminolevulinate <=> Porphobilinogen. 2 5-Aminolevulinate <=> Porphobilinogen + 2 H2O (R00036, EC 4.2.1.24). Catalysed by porphobilinogen synthase: hemB (IWH25_07165).
(5) Porphobilinogen <=> Hydroxymethylbilane. 4 Porphobilinogen + H2O <=> Hydroxymethylbilane + 4 Ammonia (R00084, EC 2.5.1.61). Catalysed by hydroxymethylbilane synthase: hemC (IWH25_06830).
(6) Hydroxymethylbilane <=> Uroporphyrinogen III. Hydroxymethylbilane <=> Uroporphyrinogen III + H2O (R03165, EC 4.2.1.75). Catalysed by uroporphyrinogen-III synthase: IWH25_06835.
(7) Uroporphyrinogen III <=> Coproporphyrinogen III. Uroporphyrinogen III <=> Coproporphyrinogen III + 4 CO2 (R03197, EC 4.1.1.37). Catalysed by uroporphyrinogen decarboxylase: IWH25_03305.
(8) Coproporphyrinogen III <=> Protoporphyrinogen IX. Coproporphyrinogen III + Oxygen <=> Protoporphyrinogen IX + 2 CO2 + 2 H2O (R03220, EC 1.3.3.3). Catalysed by coproporphyrinogen III oxidase: hemF (IWH25_06860). Alternatively: Coproporphyrinogen III + 2 S-Adenosyl-L-methionine <=> Protoporphyrinogen IX + 2 CO2 + 2 L-Methionine + 2 5'-Deoxyadenosine (R06895, EC 1.3.98.3). Catalysed by oxygen-independent coproporphyrinogen III oxidase: hemN (IWH25_15830).
(9) Protoporphyrinogen IX => Protoporphyrin. Protoporphyrinogen IX + 3 Acceptor <=> Protoporphyrin + 3 Reduced acceptor (R12605, EC 1.3.99.-). Catalysed by protoporphyrinogen IX oxidase: IWH25_02370.
(10) Protoporphyrin <=> Heme. Protoporphyrin + Fe2+ <=> Heme + 2 H+ (R00310, EC 4.98.1.1). Catalysed by protoporphyrin/coproporphyrin ferrochelatase: IWH25_16115.

Reaction sequence 4:
(1) Chorismate <=> 4-Hydroxybenzoate. 4-Hydroxybenzoate + Pyruvate <=> Chorismate (R01302, EC 4.1.3.40). Catalysed by chorismate lyase: IWH25_08500; chorismate lyase / 3-hydroxybenzoate synthase: IWH25_05135.
(2) 4-Hydroxybenzoate + all-trans-Polyprenyl diphosphate <=> 4-Hydroxy-3-polyprenylbenzoate. all-trans-Polyprenyl diphosphate + 4-Hydroxybenzoate <=> 4-Hydroxy-3-polyprenylbenzoate + Diphosphate (R05000, EC 2.5.1.39). Catalysed by 4-hydroxybenzoate polyprenyltransferase: ubiA (IWH25_06280).
(3) 4-Hydroxy-3-polyprenylbenzoate <=> 2-Polyprenylphenol. 2-Polyprenylphenol + CO2 <=> 4-Hydroxy-3-polyprenylbenzoate (R04985, EC 4.1.1.98). Catalysed by 4-hydroxy-3-polyprenylbenzoate decarboxylase: IWH25_06290; flavin prenyltransferase: IWH25_04100.
(4) 2-Polyprenylphenol <=> 2-Polyprenyl-6-hydroxyphenol. 2-Polyprenylphenol + NADPH + H+ + Oxygen <=> 2-Polyprenyl-6-hydroxyphenol + NADP+ + H2O (R08768, EC 1.14.13.240). Catalysed by 2-polyprenylphenol 6-hydroxylase: IWH25_00965.
(5) 2-Polyprenyl-6-hydroxyphenol <=> 2-Polyprenyl-6-methoxyphenol. 2-Polyprenyl-6-hydroxyphenol + S-Adenosyl-L-methionine <=> 2-Polyprenyl-6-methoxyphenol + S-Adenosyl-L-homocysteine (R08769, EC 2.1.1.222). Catalysed by 2-polyprenyl-6-hydroxyphenyl methylase / 3-demethylubiquinone-9 3-methyltransferase: ubiG (IWH25_09985).
(6) 2-Polyprenyl-6-methoxyphenol <=> 2-Methoxy-6-all-trans-polyprenyl-1,4-benzoquinol. 2-Polyprenyl-6-methoxyphenol + Oxygen <=> 2-Methoxy-6-all-trans-polyprenyl-1,4-benzoquinol + H2O (R12658, EC 1.14.13.-). Catalysed by 2-octaprenyl-6-methoxyphenol hydroxylase: IWH25_00380.
(7) 2-Methoxy-6-all-trans-polyprenyl-1,4-benzoquinol <=> 5-Methoxy-2-methyl-3-(all-trans-polyprenyl)benzene-1,4-diol. S-Adenosyl-L-methionine + 2-Methoxy-6-all-trans-polyprenyl-1,4-benzoquinol <=> S-Adenosyl-L-homocysteine + 5-Methoxy-2-methyl-3-(all-trans-polyprenyl)benzene-1,4-diol (R09737, EC 2.1.1.201). Catalysed by demethylmenaquinone methyltransferase / 2-methoxy-6-polyprenyl-1,4-benzoquinol methylase: ubiE (IWH25_03025).
(8) 5-Methoxy-2-methyl-3-(all-trans-polyprenyl)benzene-1,4-diol <=> 3-Demethylubiquinol. 5-Methoxy-2-methyl-3-(all-trans-polyprenyl)benzene-1,4-diol + Reduced acceptor + Oxygen <=> 3-Demethylubiquinol + Acceptor + H2O (R12067, EC 1.14.99.60). Catalysed by 3-demethoxyubiquinol 3-hydroxylase: coq7 (IWH25_07315).
(9) 3-Demethylubiquinol <=> Ubiquinol. S-Adenosyl-L-methionine + 3-Demethylubiquinol <=> S-Adenosyl-L-homocysteine + Ubiquinol (R12657, EC 2.1.1.64). Catalysed by 2-polyprenyl-6-hydroxyphenyl methylase / 3-demethylubiquinone-9 3-methyltransferase: ubiG.

Reaction sequence 5:
(1) Chorismate <=> 4-Hydroxybenzoate. Reaction R01302 (IWH25_08500, IWH25_05135), as in step 1 of reaction sequence 4.
(2) 4-Hydroxybenzoate + all-trans-Polyprenyl diphosphate <=> 4-Hydroxy-3-polyprenylbenzoate. Reaction R05000 (ubiA), as in step 2 of reaction sequence 4.
(3) 4-Hydroxy-3-polyprenylbenzoate <=> 2-Polyprenylphenol. Reaction R04985 (IWH25_06290, IWH25_04100), as in step 3 of reaction sequence 4.
(4) 2-Polyprenylphenol <=> 2-Polyprenyl-6-hydroxyphenol. 2-Polyprenylphenol + Prephenate + Acceptor <=> 2-Polyprenyl-6-hydroxyphenol + Phenylpyruvate + CO2 + Reduced acceptor (R13439, EC 1.97.1.15). Catalysed by 2-(all-trans-polyprenyl)phenol 6-hydroxylase (prephenate) UbiU: IWH25_02545; 2-(all-trans-polyprenyl)phenol 6-hydroxylase (prephenate) UbiV: IWH25_02540.
(5) 2-Polyprenyl-6-hydroxyphenol <=> 2-Polyprenyl-6-methoxyphenol. Reaction R08769 (ubiG), as in step 5 of reaction sequence 4.
(6) 2-Polyprenyl-6-methoxyphenol <=> 2-Methoxy-6-all-trans-polyprenyl-1,4-benzoquinol. 2-Polyprenyl-6-methoxyphenol + Prephenate + Acceptor <=> 2-Methoxy-6-all-trans-polyprenyl-1,4-benzoquinol + Phenylpyruvate + CO2 + Reduced acceptor (R13440, EC 1.97.1.15). Catalysed by 2-(all-trans-polyprenyl)phenol 6-hydroxylase (prephenate) UbiU: IWH25_02545; 2-(all-trans-polyprenyl)phenol 6-hydroxylase (prephenate) UbiV: IWH25_02540.
(7) 2-Methoxy-6-all-trans-polyprenyl-1,4-benzoquinol <=> 5-Methoxy-2-methyl-3-(all-trans-polyprenyl)benzene-1,4-diol. Reaction R09737 (ubiE), as in step 7 of reaction sequence 4.
(8) 5-Methoxy-2-methyl-3-(all-trans-polyprenyl)benzene-1,4-diol <=> 3-Demethylubiquinol. 5-Methoxy-2-methyl-3-(all-trans-polyprenyl)benzene-1,4-diol + Prephenate + Acceptor <=> 3-Demethylubiquinol + Phenylpyruvate + CO2 + Reduced acceptor (R13441, EC 1.97.1.15). Catalysed by 2-(all-trans-polyprenyl)phenol 6-hydroxylase (prephenate) UbiU: IWH25_02545; 2-(all-trans-polyprenyl)phenol 6-hydroxylase (prephenate) UbiV: IWH25_02540.
(9) 3-Demethylubiquinol <=> Ubiquinol. Reaction R12657 (ubiG), as in step 9 of reaction sequence 4.

Reaction sequence 6:
(1) Phosphoenolpyruvate + D-Erythrose 4-phosphate <=> 2-Dehydro-3-deoxy-D-arabino-heptonate 7-phosphate. Phosphoenolpyruvate + D-Erythrose 4-phosphate + H2O <=> 2-Dehydro-3-deoxy-D-arabino-heptonate 7-phosphate + Orthophosphate (R01826, EC 2.5.1.54). Catalysed by 3-deoxy-7-phosphoheptulonate synthase: aroG (IWH25_07955), IWH25_12430.
(2) 2-Dehydro-3-deoxy-D-arabino-heptonate 7-phosphate <=> 3-Dehydroquinate. 2-Dehydro-3-deoxy-D-arabino-heptonate 7-phosphate <=> 3-Dehydroquinate + Orthophosphate (R03083, EC 4.2.3.4). Catalysed by 3-dehydroquinate synthase: aroB (IWH25_05780).
(3) 3-Dehydroquinate <=> 3-Dehydroshikimate. 3-Dehydroquinate <=> 3-Dehydroshikimate + H2O (R03084, EC 4.2.1.10). Catalysed by 3-dehydroquinate dehydratase II: aroQ (IWH25_01350).
(4) 3-Dehydroshikimate <=> Shikimate. Shikimate + NADP+ <=> 3-Dehydroshikimate + NADPH + H+ (R02413, EC 1.1.1.25). Catalysed by shikimate dehydrogenase: aroE (IWH25_02505).
(5) Shikimate <=> Shikimate 3-phosphate. ATP + Shikimate <=> ADP + Shikimate 3-phosphate (R02412, EC 2.7.1.71). Catalysed by shikimate kinase: IWH25_05775.
(6) Shikimate 3-phosphate <=> 5-O-(1-Carboxyvinyl)-3-phosphoshikimate. Phosphoenolpyruvate + Shikimate 3-phosphate <=> Orthophosphate + 5-O-(1-Carboxyvinyl)-3-phosphoshikimate (R03460, EC 2.5.1.19). Catalysed by 3-phosphoshikimate 1-carboxyvinyltransferase: IWH25_10030.
(7) 5-O-(1-Carboxyvinyl)-3-phosphoshikimate <=> Chorismate. 5-O-(1-Carboxyvinyl)-3-phosphoshikimate <=> Chorismate + Orthophosphate (R01714, EC 4.2.3.5). Catalysed by chorismate synthase: aroC (IWH25_16835).

Reaction sequence 7:
(1) Chorismate <=> Anthranilate. Chorismate + Ammonia <=> Anthranilate + Pyruvate + H2O (R00985, EC 4.1.3.27). Catalysed by anthranilate synthase component I: IWH25_18565; anthranilate synthase component II: IWH25_18560. Alternatively: Chorismate + L-Glutamine <=> Anthranilate + Pyruvate + L-Glutamate (R00986, EC 4.1.3.27). Catalysed by anthranilate synthase component I: IWH25_18565; anthranilate synthase component II: IWH25_18560.
(2) Anthranilate <=> N-(5-Phospho-D-ribosyl)anthranilate. N-(5-Phospho-D-ribosyl)anthranilate + Diphosphate <=> Anthranilate + 5-Phospho-alpha-D-ribose 1-diphosphate (R01073, EC 2.4.2.18). Catalysed by anthranilate phosphoribosyltransferase: trpD (IWH25_18555).
(3) N-(5-Phospho-D-ribosyl)anthranilate <=> 1-(2-Carboxyphenylamino)-1-deoxy-D-ribulose 5-phosphate (R03509, EC 5.3.1.24). Catalysed by phosphoribosylanthranilate isomerase: IWH25_16775.
(4) 1-(2-Carboxyphenylamino)-1-deoxy-D-ribulose 5-phosphate <=> Indoleglycerol phosphate. 1-(2-Carboxyphenylamino)-1-deoxy-D-ribulose 5-phosphate <=> Indoleglycerol phosphate + CO2 + H2O (R03508, EC 4.1.1.48). Catalysed by indole-3-glycerol phosphate synthase: trpC (IWH25_18550).
(5) Indoleglycerol phosphate <=> L-Tryptophan. L-Serine + Indoleglycerol phosphate <=> L-Tryptophan + D-Glyceraldehyde 3-phosphate + H2O (R02722, EC 4.2.1.20). Catalysed by tryptophan synthase alpha chain: IWH25_16765; tryptophan synthase beta chain: trpB (IWH25_16770); tryptophan synthase beta chain: IWH25_01095.

Reaction sequence 8:
(1) Acetyl-CoA + Oxaloacetate <=> Citrate. Citrate + CoA <=> Acetyl-CoA + H2O + Oxaloacetate (R00351, EC 2.3.3.1). Catalysed by citrate synthase: IWH25_05285, gltA (IWH25_14920).
(2) Citrate <=> cis-Aconitate. Citrate <=> cis-Aconitate + H2O (R01325, EC 4.2.1.3). Catalysed by aconitate hydratase 2 / 2-methylisocitrate dehydratase: IWH25_10615.
(3) cis-Aconitate <=> Isocitrate. Isocitrate <=> cis-Aconitate + H2O (R01900, EC 4.2.1.3). Catalysed by aconitate hydratase 2 / 2-methylisocitrate dehydratase: IWH25_10615.
(4) Isocitrate <=> Glyoxylate. Isocitrate <=> Succinate + Glyoxylate (R00479, EC 4.1.3.1). Catalysed by isocitrate/methylisocitrate lyase: aceA (IWH25_17335).
(5) Acetyl-CoA + Glyoxylate <=> (S)-Malate. (S)-Malate + CoA <=> Acetyl-CoA + H2O + Glyoxylate (R00472, EC 2.3.3.9). Catalysed by malate synthase: IWH25_17355.
(6) (S)-Malate <=> Oxaloacetate. (S)-Malate + NAD+ <=> Oxaloacetate + NADH + H+ (R00342, EC 1.1.1.37). Catalysed by malate dehydrogenase: IWH25_14955.

Reaction sequence 9:
(1) L-Aspartate <=> 4-Phospho-L-aspartate. ATP + L-Aspartate <=> ADP + 4-Phospho-L-aspartate (R00480, EC 2.7.2.4). Catalysed by aspartate kinase: IWH25_10245.
(2) 4-Phospho-L-aspartate <=> L-Aspartate 4-semialdehyde. L-Aspartate 4-semialdehyde + Orthophosphate + NADP+ <=> 4-Phospho-L-aspartate + NADPH + H+ (R02291, EC 1.2.1.11). Catalysed by aspartate-semialdehyde dehydrogenase: asd (IWH25_16795).
(3) L-Aspartate 4-semialdehyde <=> L-Homoserine. L-Homoserine + NAD+ <=> L-Aspartate 4-semialdehyde + NADH + H+ (R01773, EC 1.1.1.3). Catalysed by homoserine dehydrogenase: IWH25_10300. Alternatively: L-Homoserine + NADP+ <=> L-Aspartate 4-semialdehyde + NADPH + H+ (R01775, EC 1.1.1.3). Catalysed by homoserine dehydrogenase: IWH25_10300.
(4) L-Homoserine <=> O-Phospho-L-homoserine. ATP + L-Homoserine <=> ADP + O-Phospho-L-homoserine (R01771, EC 2.7.1.39). Catalysed by phosphoserine / homoserine phosphotransferase: thrH (IWH25_03625); homoserine kinase type II: IWH25_01830.
(5) O-Phospho-L-homoserine <=> L-Threonine. O-Phospho-L-homoserine + H2O <=> L-Threonine + Orthophosphate (R01466, EC 4.2.3.1). Catalysed by threonine synthase: IWH25_10320.

Reaction sequence 10:
(1) L-Valine <=> 3-Methyl-2-oxobutanoic acid. Reaction R01214 (IWH25_08150), as in step 5 of reaction sequence 1.
(2) 3-Methyl-2-oxobutanoic acid <=> 2-Dehydropantoate. 5,10-Methylenetetrahydrofolate + 3-Methyl-2-oxobutanoic acid + H2O <=> Tetrahydrofolate + 2-Dehydropantoate (R01226, EC 2.1.2.11). Catalysed by 3-methyl-2-oxobutanoate hydroxymethyltransferase: panB (IWH25_17810).
(3) 2-Dehydropantoate <=> (R)-Pantoate. (R)-Pantoate + NADP+ <=> 2-Dehydropantoate + NADPH + H+ (R02472, EC 1.1.1.169). Catalysed by 2-dehydropantoate 2-reductase: IWH25_11895.
(4) New starting compound: L-Aspartate <=> beta-Alanine. L-Aspartate <=> beta-Alanine + CO2 (R00489, EC 4.1.1.11). Catalysed by aspartate 1-decarboxylase: IWH25_17820.
(5) (R)-Pantoate + beta-Alanine <=> Pantothenate. ATP + (R)-Pantoate + beta-Alanine <=> AMP + Diphosphate + Pantothenate (R02473, EC 6.3.2.1). Catalysed by pantoate--beta-alanine ligase: IWH25_17815.

Reaction sequence 11:
(1) 3-Methyl-2-oxobutanoic acid + Acetyl-CoA <=> alpha-Isopropylmalate. alpha-Isopropylmalate + CoA <=> Acetyl-CoA + 3-Methyl-2-oxobutanoic acid + H2O (R01213, EC 2.3.3.13). Catalysed by 2-isopropylmalate synthase: leuA (IWH25_12420), IWH25_17200.
(2) alpha-Isopropylmalate <=> (2R,3S)-3-Isopropylmalate. alpha-Isopropylmalate <=> 2-Isopropylmaleate + H2O (R03968, EC 4.2.1.33). Catalysed by 3-isopropylmalate/(R)-2-methylmalate dehydratase large subunit: leuC (IWH25_16815); 3-isopropylmalate/(R)-2-methylmalate dehydratase small subunit: leuD (IWH25_16805). Then: (2R,3S)-3-Isopropylmalate <=> 2-Isopropylmaleate + H2O (R04001, EC 4.2.1.33). Catalysed by 3-isopropylmalate/(R)-2-methylmalate dehydratase large subunit: leuC; 3-isopropylmalate/(R)-2-methylmalate dehydratase small subunit: leuD.
(3) (2R,3S)-3-Isopropylmalate => 4-Methyl-2-oxopentanoate. (2R,3S)-3-Isopropylmalate + NAD+ <=> (2S)-2-Isopropyl-3-oxosuccinate + NADH + H+ (R04426, EC 1.1.1.85). Catalysed by 3-isopropylmalate dehydrogenase: leuB (IWH25_16800). Then: 4-Methyl-2-oxopentanoate + CO2 <=> (2S)-2-Isopropyl-3-oxosuccinate (R01652). Non-enzymatic.

Reaction sequence 12:
(1) D-Glucose 1-phosphate <=> dTDP-glucose. dTTP + D-Glucose 1-phosphate <=> Diphosphate + dTDP-glucose (R02328, EC 2.7.7.24). Catalysed by glucose-1-phosphate thymidylyltransferase: rfbA (IWH25_01560).
(2) dTDP-glucose <=> dTDP-4-oxo-6-deoxy-D-glucose. dTDP-glucose <=> dTDP-4-oxo-6-deoxy-D-glucose + H2O (R06513, EC 4.2.1.46). Catalysed by dTDP-glucose 4,6-dehydratase: rfbB (IWH25_01585).
(3) dTDP-4-oxo-6-deoxy-D-glucose <=> dTDP-4-dehydro-beta-L-rhamnose (R06514, EC 5.1.3.13). Catalysed by dTDP-4-dehydrorhamnose 3,5-epimerase: rfbC (IWH25_01555).
(4) dTDP-4-dehydro-beta-L-rhamnose <=> dTDP-L-rhamnose. dTDP-L-rhamnose + NADP+ <=> dTDP-4-dehydro-beta-L-rhamnose + NADPH + H+ (R02777, EC 1.1.1.133). Catalysed by dTDP-4-dehydrorhamnose reductase: rfbD (IWH25_01580).

Reaction sequence 13:
(1) Chorismate <=> Prephenate (R01715, EC 5.4.99.5). Catalysed by chorismate mutase / prephenate dehydratase: pheA (IWH25_10015).
(2) Prephenate <=> Phenylpyruvate. Prephenate <=> Phenylpyruvate + H2O + CO2 (R01373, EC 4.2.1.51). Catalysed by chorismate mutase / prephenate dehydratase: pheA.
(3) Phenylpyruvate <=> L-Phenylalanine. L-Phenylalanine + 2-Oxoglutarate <=> Phenylpyruvate + L-Glutamate (R00694, EC 2.6.1.57, 2.6.1.9). Catalysed by histidinol-phosphate aminotransferase: IWH25_10020, IWH25_18385; aromatic-amino-acid transaminase: IWH25_13760.

Reaction sequence 14:
(1) L-Serine <=> O-Acetyl-L-serine. L-Serine + Acetyl-CoA <=> O-Acetyl-L-serine + CoA (R00586, EC 2.3.1.30). Catalysed by serine O-acetyltransferase: cysE (IWH25_06415), cysE (IWH25_12340).
(2) O-Acetyl-L-serine + Hydrogen sulfide <=> L-Cysteine. O-Acetyl-L-serine + Hydrogen sulfide <=> L-Cysteine + Acetate (R00897, EC 2.5.1.47). Catalysed by cysteine synthase: cysK (IWH25_02945).

Reaction sequence 15 (genes listed for only part of it):
(1) GTP <=> 2,5-Diamino-6-(5-phospho-D-ribosylamino)pyrimidin-4(3H)-one. GTP + 4 H2O <=> Formate + 2,5-Diamino-6-(5-phospho-D-ribosylamino)pyrimidin-4(3H)-one + 2 Orthophosphate (R00425, EC 3.5.4.25). Catalysed by 3,4-dihydroxy 2-butanone 4-phosphate synthase / GTP cyclohydrolase II: ribB (IWH25_02755).
(2) 2,5-Diamino-6-(5-phospho-D-ribosylamino)pyrimidin-4(3H)-one <=> 5-Amino-6-(5'-phosphoribosylamino)uracil. 2,5-Diamino-6-(5-phospho-D-ribosylamino)pyrimidin-4(3H)-one + H2O <=> 5-Amino-6-(5'-phosphoribosylamino)uracil + Ammonia (R03459, EC 3.5.4.26). Catalysed by diaminohydroxyphosphoribosylaminopyrimidine deaminase / 5-amino-6-(5-phosphoribosylamino)uracil reductase: ribD (IWH25_06955).
(3) 5-Amino-6-(5'-phosphoribosylamino)uracil <=> 5-Amino-6-(5'-phospho-D-ribitylamino)uracil. 5-Amino-6-(5'-phospho-D-ribitylamino)uracil + NADP+ <=> 5-Amino-6-(5'-phosphoribosylamino)uracil + NADPH + H+ (R03458, EC 1.1.1.193). Catalysed by diaminohydroxyphosphoribosylaminopyrimidine deaminase / 5-amino-6-(5-phosphoribosylamino)uracil reductase: ribD.
(4) 5-Amino-6-(5'-phospho-D-ribitylamino)uracil <=> 5-Amino-6-(1-D-ribitylamino)uracil. Reaction R07280. No gene is listed for this step.
(5) New starting compound: D-Ribulose 5-phosphate <=> L-3,4-Dihydroxybutan-2-one 4-phosphate. D-Ribulose 5-phosphate <=> L-3,4-Dihydroxybutan-2-one 4-phosphate + Formate (R07281, EC 4.1.99.12). Catalysed by 3,4-dihydroxy 2-butanone 4-phosphate synthase / GTP cyclohydrolase II: ribB.
(6) 5-Amino-6-(1-D-ribitylamino)uracil + L-3,4-Dihydroxybutan-2-one 4-phosphate <=> 6,7-Dimethyl-8-(D-ribityl)lumazine. 5-Amino-6-(1-D-ribitylamino)uracil + L-3,4-Dihydroxybutan-2-one 4-phosphate <=> 6,7-Dimethyl-8-(D-ribityl)lumazine + 2 H2O + Orthophosphate (R04457, EC 2.5.1.78). Catalysed by 6,7-dimethyl-8-ribityllumazine synthase: IWH25_02760.
(7) 6,7-Dimethyl-8-(D-ribityl)lumazine <=> Riboflavin. 2 6,7-Dimethyl-8-(D-ribityl)lumazine <=> Riboflavin + 5-Amino-6-(1-D-ribitylamino)uracil (R00066, EC 2.5.1.9). Catalysed by riboflavin synthase: IWH25_02730.
(8) Riboflavin <=> FMN. ATP + Riboflavin <=> ADP + FMN (R00549, EC 2.7.1.26). Catalysed by riboflavin kinase / FMN adenylyltransferase: IWH25_17075.
(9) FMN <=> FAD. ATP + FMN <=> Diphosphate + FAD (R00161, EC 2.7.7.2). Catalysed by riboflavin kinase / FMN adenylyltransferase: IWH25_17075.

The pathway described above: Biosynthesis of secondary metabolites - Azospira restricta
KEGG pathway ares01110
Class: Pathway map
